2572075.3 (emmamglass/PATHGENN), a genome-scale metabolic model of Campylobacter jejuni: subsystems with one or two reactions
The model file names no subsystems; reactions are grouped by the subsystem or pathway that their identifiers have in BiGG, VMH, KEGG or MetaCyc, so a group may be only a fragment of its pathway.
Gene identifiers with a prefix, such as elp:P12B_c3817, appear to be sequence matches in KEGG and can belong to other species.

trehalose degradation I (low osmolarity)
1. R06113, EC 3.2.1.122, 3.2.1.93
   H2O + Trehalose 6-phosphate <-> beta-D-Glucose + beta-D-Glucose 6-phosphate  (cytosol)
   Genes: elp:P12B_c3817

Aminoacyl-tRNA biosynthesis
1. Glu-Trna(Gln):L-Glutamine Amido-Ligase(Adp-Forming), EC 6.3.5.7
   L-Glutamine + Glu-tRNA(Gln) + H2O + ATP <-> Gln-tRNA(Gln) + ADP + Phosphate + L-Glutamate + H+  (cytosol)
   Genes: cje:Cj1197c or cjej:N564_01027 or cjer:H730_02555
2. Asp-tRNA(Asn):L-glutamine amido-ligase (ADP-forming), EC 6.3.5.6
   Asn-tRNA(Asn) + ADP + Phosphate + L-Glutamate + 2 H+ <-> Asp-tRNA(Asn) + H2O + ATP + L-Glutamine  (cytosol)
   Genes: cje:Cj1197c or cjej:N564_01027 or cjer:H730_02555

superpathway of (Kdo)2-lipid A biosynthesis
1. D-Arabinose-5-Phosphate Aldose-Ketose-Isomerase, EC 5.3.1.13
   D-Ribulose5-phosphate <-> D-Arabinose5-phosphate  (cytosol)
   Genes: cje:Cj1443c

Styrene degradation
1. Acrylamidase, EC 3.5.1.4
   Acrylamide + H2O -> Acrylate + NH3  (cytosol)
   Genes: lagg:B0E33_10030 or vei:Veis_0353
2. NIT2 (NITRILASE 2), EC 3.5.5.1
   NH3 + PACT -> Benzyl cyanide + 2 H2O + H+  (cytosol)
   Genes: cji:CJSA_0999

Chloroalkane and chloroalkene degradation
1. Reduced Ferredoxin:Acetylene Oxidoreductase (Atp-Hydrolysing), EC 1.18.6.1
   Ethyne + H2O + ATP + H+ + Reducedferredoxin <-> Ethylene + ADP + Phosphate + Oxidizedferredoxin  (cytosol)
   Genes: mae:Maeo_0506 or ctyk:CTK_C16040
2. cis-3-Chloro-2-propene-1-ol:NAD+ oxidoreductase, EC 1.1.1.1
   cis-3-Chloro-2-propene-1-ol + NAD <-> cis-3-Chloroallyl aldehyde + NADH + H+  (cytosol)
   Genes: xyl:ET495_11770

molybdenum cofactor biosynthesis
1. ATP:molybdopterin adenylyltransferase, EC 2.7.7.75
   Molybdopterin + ATP <-> 5'-O-{[({[(5aR,8R,9aR)-2-amino-4-oxo-6-sulfanyl-7-sulfido-3,5,5a,8,9a,10-hexahydro-4H-pyrano[3,2-g]pteridin-8-yl]methoxy}phosphinato)oxy]phosphinato}adenosine + PPi  (cytosol)
   Genes: cje:Cj0725c
2. Adenylyl-Molybdopterin:Molybdate Molybdate Transferase (Amp-Forming), EC 2.10.1.1
   Molybdate + 5'-O-{[({[(5aR,8R,9aR)-2-amino-4-oxo-6-sulfanyl-7-sulfido-3,5,5a,8,9a,10-hexahydro-4H-pyrano[3,2-g]pteridin-8-yl]methoxy}phosphinato)oxy]phosphinato}adenosine + H+ <-> Mo-molybdopterin + H2O + AMP  (cytosol)
   Genes: cjr:CJE1693 or pds:CAY62_06185 or cji:CJSA_0812 or aai:AARI_04680 or fpl:Ferp_1948 or iva:Isova_2221

cyanate degradation
1. Carbonic acid hydro-lyase, EC 4.2.1.1
   H2CO3 + H+ <-> H2O + CO2  (cytosol)
   Genes: cjn:ICDCCJ07001_221

acetyl-CoA fermentation to butanoate II
1. (S)-3-Hydroxybutanoyl-CoA:NADP+ oxidoreductase, EC 1.1.1.157, 1.1.1.36
   3-Hydroxybutanoyl-CoA + NADP <-> Acetoacetyl-CoA + NADPH + H+  (cytosol)
   Genes: cjz:M635_02310

C5-Branched dibasic acid metabolism
1. cis-Aconitate carboxy-lyase, EC 4.1.1.6
   H+ + cis-Aconitate -> Itaconate + CO2  (cytosol)
   Genes: phs:C2L64_29605
2. Itaconate--CoA ligase (ADP-forming), EC 6.2.1.5
   Itaconate + ATP + CoA <-> Itaconyl-CoA + ADP + Phosphate  (cytosol)
   Genes: cjj:CJJ81176_0559 or cje:Cj0533

Butirosin and neomycin biosynthesis
1. FMN reductase, EC 1.5.1.-, 1.5.1.29, 1.5.1.38
   NADPH + FMN + H+ <-> NADP + FMNH2  (cytosol)
   Genes: arh:AHiyo8_35660

Biosynthesis of unsaturated fatty acids
1. rxn07573, EC 1.1.1.-
   3-Oxostearoyl-CoA + NADPH + H+ <-> 3-Hydroxystearoyl-CoA + NADP  (cytosol)
   Genes: ccol:BN865_08040c or cje:Cj0435 or pmx:PERMA_1399

Galactose metabolism
1. 4-epimerase, EC 5.1.3.2
   UDP-glucose <-> UDP-galactose  (cytosol)
   Genes: cjer:H730_06625
2. UDP-D-galactopyranose furanomutase, EC 5.4.99.9
   UDP-galactose <-> UDP-D-galacto-1,4-furanose  (cytosol)
   Genes: cje:Cj1439c

Drug metabolism - other enzymes
1. 6-thioinosine 5'-monophosphate:NAD+ oxidoreductase, EC 1.1.1.205
   6-Thioinosine 5'-monophosphate + H2O + NAD <-> 6-Thioxanthine 5'-monophosphate + NADH + H+  (cytosol)
   Genes: cju:C8J_0999 or net:Neut_2250
2. 6-Thioxanthine 5'-Monophosphate:L-Glutamine Amido-Ligase (Amp-Forming), EC 6.3.5.2
   H2O + ATP + L-Glutamine + 6-Thioxanthine 5'-monophosphate <-> 6-Thioguanosine monophosphate + PPi + AMP + L-Glutamate + 3 H+  (cytosol)
   Genes: cjj:CJJ81176_1264

beta-Alanine metabolism
1. L-Aspartate 1-Carboxy-Lyase (Beta-Alanine-Forming), EC 4.1.1.11, 4.1.1.15
   L-Aspartate + H+ -> beta-Alanine + CO2  (cytosol)
   Genes: cje:Cj0296c or hey:MWE_1561
2. Pantoate:Beta-Alanine Ligase (Amp-Forming), EC 6.3.2.1
   ATP + beta-Alanine + Pantoate -> PPi + AMP + 2 H+ + PAN  (cytosol)
   Genes: cje:Cj0297c

Ascorbate and aldarate metabolism
1. L-ascorbate 6-phosphate lactonase, EC 3.1.1.-
   L-Ascorbate 6-phosphate + H2O <-> 3-keto-L-gulonate-6-phosphate  (cytosol)
   Genes: eft:M395_06845

beta-alanine biosynthesis II
1. Propionate--Coa Ligase, EC 6.2.1.1, 6.2.1.17
   ATP + CoA + Propionate -> Propionyl-CoA + PPi + AMP + H+  (cytosol)
   Genes: cje:Cj1537c

Cyanoamino acid metabolism
1. alpha-Aminopropiononitrile aminohydrolase, EC 3.5.5.1
   alpha-Aminopropiononitrile + 2 H2O + H+ <-> NH3 + D-Alanine  (cytosol)
   Genes: cji:CJSA_0999
2. gamma-Amino-gamma-cyanobutanoate aminohydrolase, EC 3.5.5.1
   4-Amino-4-cyanobutanoic acid + 2 H2O <-> D-Glutamate + NH3  (cytosol)
   Genes: cji:CJSA_0999

Fluorobenzoate degradation
1. 5-fluoromuconolactone lactonohydrolase, EC 3.1.1.45
   5-Fluoromuconolactone + H2O <-> F- + 2 H+ + Maleylacetate  (cytosol)
   Genes: xba:C7S18_18470
2. 4-fluoromuconolactone lactonohydrolase, EC 3.1.1.45
   4-Fluoromuconolactone + H2O <-> 2 H+ + F- + Maleylacetate  (cytosol)
   Genes: xba:C7S18_18470

Kdo transfer to lipid IVA III (Chlamydia)
1. Cmp-3-Deoxy-D-Manno-Oct-2-Ulosonate:(Kdo)2-Lipid Iva 3-Deoxy-D-Manno-Oct-2-Ulosonate Transferase [(2->8) Glycosidic Bond-Forming], EC 2.4.99.14
   CMP-KDO + kdo2-lipid iva <-> Kdo3-lipid IVA + CMP + H+  (cytosol)
   Genes: cje:Cj0707 or hor:Hore_18890 or ntn:D5366_02860 or hhl:Halha_2401

Biosynthesis of ansamycins
1. 1-deoxy-1-imino-D-erythrose 4-phosphate synthase, EC 2.2.1.1
   Aminofructose 6-phosphate + ribose-5-phosphate <-> Iminoerythrose 4-phosphate + Sedoheptulose7-phosphate  (cytosol)
   Genes: cje:Cj1645

Carbon fixation in photosynthetic organisms
1. Transketolase, Putative, EC 2.2.1.1
   D-fructose-6-phosphate + Glyceraldehyde3-phosphate <-> D-Xylulose5-phosphate + D-Erythrose4-phosphate  (cytosol)
   Genes: cje:Cj1645
2. Sedoheptulose 1,7-Bisphosphate D-Glyceraldehyde-3-Phosphate-Lyase, EC 4.1.2.-, 4.1.2.13
   Glycerone-phosphate + D-Erythrose4-phosphate <-> Sedoheptulose 1,7-bisphosphate  (cytosol)
   Genes: cje:Cj0597

Xylene degradation
1. 2-Hydroxy-5-Methyl-Cis,Cis-Muconate 2-Oxo-5-Methyl-Cis-Muconate Isomerase, EC 5.3.2.-
   2-Hydroxy-5-methyl-cis,cis-muconate <-> 2-Oxo-5-methyl-cis-muconate  (cytosol)
   Genes: cjs:CJS3_0260

superpathway of seleno-compound metabolism
1. O3-Acetyl-L-serine acetate-lyase (adding hydrogen sulfide), EC 2.5.1.47
   O-Acetyl-L-serine + Selenide <-> Selenocysteine + Acetate  (cytosol)
   Genes: cjd:JJD26997_0902

Sphingolipid metabolism
1. Acylneuraminyl hydrolase, EC 3.2.1.18
   Cerebroside + 5-acetamido-3,5-dideoxy-D-glycero-beta-D-galacto-non-2-ulopyranosonate <-> GM4 + H2O  (cytosol)
   Genes: avt:NCTC3438_00966

Glycosphingolipid biosynthesis - ganglio series
1. N-Acetyl-D-galactosaminyl-(N-acetylneuraminyl)-D-galactosyl-D- glucosylceramide N-acetylhexosaminohydrolase, EC 3.2.1.52
   GM2 + H2O <-> N-Acetyl-beta-D-galactosamine + GM3  (cytosol)
   Genes: gdj:Gdia_1396

Phenylpropanoid biosynthesis
1. phenylacrylic acid decarboxylase, EC 4.1.1.-
   4-Coumarate + H+ -> 4-Vinylphenol + CO2  (cytosol)
   Genes: cje:Cj0768c
2. rxn02415, EC 4.1.1.-
   Caffeate + H+ -> 3,4-Dihydroxystyrene + CO2  (cytosol)
   Genes: cje:Cj0768c

Taurine and hypotaurine metabolism
1. Acetate Kinase (Ec:2.7.2.1), EC 2.7.2.15
   ATP + Acetate <-> Acetylphosphate + ADP  (cytosol)
   Genes: cjp:A911_03355
2. Acetyl-Coa:Phosphate Acetyltransferase, EC 2.3.1.8
   Phosphate + Acetyl-CoA <-> CoA + Acetylphosphate  (cytosol)
   Genes: cjeu:N565_00716

Ether lipid metabolism
1. Plasmanylcholine 2-acylhydrolase, EC 3.1.1.4
   1-Radyl-2-acyl-sn-glycero-3-phosphocholine + H2O <-> 1-Alkyl-sn-glycero-3-phosphocholine + Carboxylic acid + H+  (cytosol)
   Genes: cje:Cj1351
2. Plasmenylethanolamine 2-acylhydrolase, EC 3.1.1.4
   Plasmenylethanolamine + H2O <-> 1-Alkenylglycerophosphoethanolamine + Carboxylic acid + H+  (cytosol)
   Genes: cje:Cj1351

Phosphonate and phosphinate metabolism
1. Phosphoenolpyruvate 2,3-phosphonomutase, EC 5.4.2.9
   3-Phosphonopyruvate -> Phosphoenolpyruvate + H+  (cytosol)
   Genes: nja:NSJP_1710

Polyketide sugar unit biosynthesis
1. Dtdp-3-Amino-3,4,6-Trideoxy-D-Glucose:2-Oxoglutarate Aminotransferase, EC 2.6.1.-
   dTDP-3-oxo-4,6-dideoxy-D-glucose + L-Glutamate <-> dTDP-3-amino-3,4,6-trideoxy-D-glucose + 2-Oxoglutarate  (cytosol)
   Genes: acti:UA75_17820

Tyrosine metabolism
1. 3-Fumarylpyruvate Fumarylhydrolase, EC 3.7.1.-, 3.7.1.20, 3.7.1.5
   3-Fumarylpyruvate + H2O -> Pyruvate + H+ + Fumarate  (cytosol)
   Genes: gsr:GS3922_09205
2. 3,4-Dihydroxyphenylglycolaldehyde Reductase, EC 1.1.1.1
   3,4-Dihydroxymandelaldehyde + NADH + H+ <-> 3,4-Dihydroxyphenylethyleneglycol + NAD  (cytosol)
   Genes: xyl:ET495_11770

base-degraded thiamine salvage
1. 4-amino-5-aminomethyl-2-methylpyrimidine aminohydrolase, EC 3.5.99.2
   NH3 + Toxopyrimidine -> (4-amino-2-methylpyrimidin-5-yl)methanaminium + H2O + H+  (cytosol)
   Genes: cjs:CJS3_0429

S-methyl-5'-thioadenosine degradation III
1. S-Methyl-5'-Thioadenosine Amidohydrolase, EC 3.5.4.31
   H2O + H+ + 5-Methylthioadenosine <-> 5'-Deoxy-5'-methylthioinosine + NH3  (cytosol)
   Genes: mvn:Mevan_0800

Metabolism of xenobiotics by cytochrome P450
1. Trichloroethanol:NAD+ oxidoreductase, EC 1.1.1.1
   Chloral hydrate + NADH + H+ <-> Trichloroethanol + H2O + NAD  (cytosol)
   Genes: xyl:ET495_11770

Naphthalene degradation
1. Alcohol:Nad+ Oxidoreductase, EC 1.1.1.1
   (2-Naphthyl)methanol + NAD <-> 2-Naphthaldehyde + NADH + H+  (cytosol)
   Genes: xyl:ET495_11770
2. 1-Hydroxymethylnaphthalene:Nad+ Oxidoreductase, EC 1.1.1.1
   1-Naphthalenemethanol + NAD <-> 1-Naphthaldehyde + NADH + H+  (cytosol)
   Genes: xyl:ET495_11770

Fatty Acid Degradation
1. primary_alcohol:NAD+ oxidoreductase, EC 1.1.1.1, 1.1.1.71
   1-Alcohol + NAD <-> NADH + H+ + RCHO  (cytosol)
   Genes: xyl:ET495_11770

Retinol metabolism
1. Retinol Dehydrogenase, EC 1.1.1.1, 1.1.1.105
   Retinol + NAD <-> Retinal + NADH + H+  (cytosol)
   Genes: xyl:ET495_11770

iron reduction and absorption
1. RXN-9458.ce
   2 Fe2+ [extracellular] -> 2 Fe2+ [cytosol]

superpathway of fatty acid biosynthesis II (plant)
1. Trans Hexadecenoyl-[Acp] Reductase, EC 1.3.1.9
   NADH + H+ + (2E)-Hexadecenoyl-[acp] -> NAD + Palmitoyl-ACP  (cytosol)